One subsystem of L_lactis_NZ9000 (DriesClose/Validation-PaRMMoSaHN), a genome-scale metabolic model of an organism or community that the file does not name: 4 reactions and 1 gene.

1. rxn03391, EC 2.1.1.201
   S-Adenosyl-L-methionine + 2-Hexaprenyl-6-methoxy-1,4-benzoquinone => H+ + S-Adenosyl-homocysteine + 2-Hexaprenyl-3-methyl-6-methoxy-1,4-benzoquinone  (cytosol)
   Genes: KDHFCO_03975

2. rxn03397_c0, EC 2.1.1.201
   S-Adenosyl-L-methionine + 2-Octaprenyl-6-methoxy-1,4-benzoquinone => H+ + S-Adenosyl-homocysteine + 2-Octaprenyl-3-methyl-6-methoxy-1,4-benzoquinone  (cytosol)
   Genes: KDHFCO_03975

3. 2-Octaprenyl-6-methoxy-benzoquinol methylase, EC 2.1.1.201
   S-Adenosyl-L-methionine + 2-Octaprenyl-6-methoxy-1,4-benzoquinol => H+ + S-Adenosyl-homocysteine + 2-Octaprenyl3-methyl-6-methoxy- 1,4-benzoquinol  (cytosol)
   Genes: KDHFCO_03975

4. R08774, EC 2.1.1.201
   S-Adenosyl-L-methionine + 2-Polyprenyl-6-methoxy-1,4-benzoquinone => H+ + S-Adenosyl-homocysteine + 2-Polyprenyl-3-methyl-6-methoxy-1,4-benzoquinone  (cytosol)
   Genes: KDHFCO_03975

Subsystem: ubiquinol-7 biosynthesis (prokaryotic)